adenosine ribonucleotides de novo biosynthesis in an organism or community that the file does not name
Subsystem of Generated from BioCyc Pathway/Genome Database (eriwitt/HelpColForPTools), a genome-scale metabolic model of an organism or community that the file does not name. It holds 3 reactions and 3 genes.

reaction | equation | compartment | EC | gene rule | PMID
ADENYLOSUCCINATE-SYNTHASE-RXN: IMP:L-aspartate ligase (GDP-forming) | L-aspartate + IMP + GTP => 2 H+ + adenylo-succinate + phosphate + GDP | CCO-CYTOSOL | 6.3.4.4 | Swol_2533 | -
AMPSYN-RXN: N6-(1,2-Dicarboxyethyl)AMP AMP-lyase | adenylo-succinate => fumarate + AMP | CCO-CYTOSOL | 4.3.2.2 | Swol_1779 | -
ADENYL-KIN-RXN: ATP:AMP phosphotransferase | ATP + AMP <=> 2 ADP | CCO-CYTOSOL | 2.7.4.3 | Swol_2312 | -